Galactose metabolism in an organism or community that the file does not name
Subsystem of Automatic model generated with PRIAM (SantosRAC/UNICAMP_RACSMaster), a genome-scale metabolic model of an organism or community that the file does not name. It holds 16 reactions and 11 genes.
The model file names no subsystems; reactions are grouped by the subsystem or pathway that their identifiers have in BiGG, VMH, KEGG or MetaCyc, so a group may be only a fragment of its pathway.

1. D-Galactose:NADP+ 1-oxidoreductase (R01095)
   Galactitol + NADP+ ⇌ D-Galactose + NADPH + H+  (UNK_COMP)
   Genes: evm_model_KI545894_1_242 or evm_model_KI545851_1_431

2. rxn03838 (R06096)
   D-Gal alpha 1->6D-Gal alpha 1->6D-Glucose + H2O ⇌ D-Galactose + Melibiose  (UNK_COMP)
   Genes: evm_model_KI545855_1_129

3. R10619
   D-Galactose ⇌ alpha-D-Galactose  (UNK_COMP)
   Genes: evm_model_KI545862_1_333

4. ATP:D-galactose 1-phosphotransferase (R01092)
   alpha-D-Galactose + ATP → ADP + alpha-D-Galactose 1-phosphate  (UNK_COMP)
   Genes: evm_model_KI545862_1_541

5. UDPglucose:alpha-D-galactose-1-phosphate uridylyltransferase (R00955)
   UDP-glucose + alpha-D-Galactose 1-phosphate ⇌ D-Glucose 1-phosphate + UDP-alpha-D-galactose  (UNK_COMP)
   Genes: evm_model_KI545862_1_442

6. alpha-D-Glucoside glucohydrolase (R06091)
   H2O + Melibiose ⇌ D-Glucose + D-Galactose  (UNK_COMP)
   Genes: evm_model_KI545855_1_129

7. alpha-D-Glucoside glucohydrolase (R06087)
   Sucrose + H2O ⇌ D-Fructose + D-Glucose  (UNK_COMP)
   Genes: evm_model_KI545891_1_59 or evm_model_KI545853_1_104

8. Raffinose galactohydrolase (R06070)
   H2O + Raffinose ⇌ Sucrose + D-Galactose  (UNK_COMP)
   Genes: evm_model_KI545855_1_129

9. Lactose galactohydrolase (R01678)
   Lactose + H2O ⇌ D-Galactose + alpha-D-Glucose  (UNK_COMP)
   Genes: evm_model_KI545884_1_243 or evm_model_KI545894_1_174

10. 1-alpha-D-Galactosyl-myo-inositol galactohydrolase (R06093)
   H2O + alpha-D-Galactosyl-(1->3)-1D-myo-inositol ⇌ myo-Inositol + D-Galactose  (UNK_COMP)
   Genes: evm_model_KI545855_1_129

11. Epimelibiose galactohydrolase (R01329)
   Epimelibiose + H2O ⇌ D-Galactose + D-Mannose  (UNK_COMP)
   Genes: evm_model_KI545855_1_129

12. a-galactosidase (stachyose) (R06152)
   Stachyose + H2O ⇌ D-Galactose + Raffinose  (UNK_COMP)
   Genes: evm_model_KI545855_1_129

13. CTP:D-Tagatose 6-phosphate 1-phosphotransferase (R03237)
   D-Tagatose 6-phosphate + CTP ⇌ D-Tagatose 1,6-bisphosphate + CDP  (UNK_COMP)
   Genes: evm_model_KI545891_1_302

14. ITP:D-Tagatose 6-phosphate 1-phosphotransferase (R03239)
   ITP + D-Tagatose 6-phosphate ⇌ IDP + D-Tagatose 1,6-bisphosphate  (UNK_COMP)
   Genes: evm_model_KI545891_1_302

15. UTP:D-Tagatose 6-phosphate 1-phosphotransferase (R03238)
   D-Tagatose 6-phosphate + UTP ⇌ D-Tagatose 1,6-bisphosphate + UDP  (UNK_COMP)
   Genes: evm_model_KI545891_1_302

16. ATP:D-tagatose-6-phosphate 1-phosphotransferase (R03236)
   D-Tagatose 6-phosphate + ATP → ADP + D-Tagatose 1,6-bisphosphate  (UNK_COMP)
   Genes: evm_model_KI545891_1_302

Genes: evm_model_KI545894_1_242, evm_model_KI545851_1_431, evm_model_KI545855_1_129, evm_model_KI545862_1_333, evm_model_KI545891_1_302, evm_model_KI545884_1_243, evm_model_KI545894_1_174, evm_model_KI545862_1_541, evm_model_KI545862_1_442, evm_model_KI545891_1_59, evm_model_KI545853_1_104